AGORA2 Bifidobacterium longum infantis ATCC 15697: Glycine, serine, alanine, and threonine metabolism
Organism: Bifidobacterium longum infantis ATCC 15697
14 reactions and 13 genes.

1. L-2-amino-3-oxobutanoate decarboxylation (spontaneous), EC 1.1.1.381
   L-2-amino-3-oxobutanoic acid + proton → ammonioacetone + Carbon dioxide  (cytosol)
   MetaNetX MNXR68366

2. aspartate kinase, irreversible
   L-aspartate + ATP → 4-Phospho-L-aspartate + ADP  (cytosol)
   Genes: 391904.8.169.peg or 391904.8.170.peg

3. aspartate-semialdehyde dehydrogenase, EC 1.2.1.11
   L-Aspartate 4-semialdehyde + Nicotinamide adenine dinucleotide phosphate + hydrogenphosphate ⇌ 4-Phospho-L-aspartate + proton + Nicotinamide adenine dinucleotide phosphate - reduced  (cytosol)
   Genes: 391904.8.171_2.peg
   MetaNetX MNXR832

4. glycine cleavage complex, EC 2.1.2.10
   S-Aminomethyldihydrolipoylprotein + 5,6,7,8-Tetrahydrofolate → Dihydrolipolprotein + 5,10-Methylenetetrahydrofolate + Ammonium  (cytosol)
   Genes: 391904.5.peg.2092
   MetaNetX MNXR82977

5. glycine-cleavage complex, EC 1.8.1.4
   Dihydrolipolprotein + Nicotinamide adenine dinucleotide → proton + Lipoylprotein + Nicotinamide adenine dinucleotide - reduced  (cytosol)
   Genes: 391904.5.peg.1896 or 391904.5.peg.2092 or 391904.5.peg.2092
   MetaNetX MNXR2572

6. Glycine Hydroxymethyltransferase, Reversible, EC 2.1.2.1
   L-serine + 5,6,7,8-Tetrahydrofolate ⇌ Glycine + Water + 5,10-Methylenetetrahydrofolate  (cytosol)
   Genes: 391904.8.1919.peg
   Rhea 15484; KEGG R00945; MetaNetX MNXR100142

7. homoserine dehydrogenase (NADH), EC 1.1.1.3
   L-homoserine + Nicotinamide adenine dinucleotide ⇌ L-Aspartate 4-semialdehyde + proton + Nicotinamide adenine dinucleotide - reduced  (cytosol)
   Genes: 391904.8.2392.peg
   MetaNetX MNXR3044

8. homoserine dehydrogenase (NADPH), EC 1.1.1.3
   L-homoserine + Nicotinamide adenine dinucleotide phosphate ⇌ L-Aspartate 4-semialdehyde + proton + Nicotinamide adenine dinucleotide phosphate - reduced  (cytosol)
   Genes: 391904.8.2392.peg
   MetaNetX MNXR3045

9. homoserine kinase, EC 2.7.1.39
   ATP + L-homoserine → ADP + proton + O-phosphonato-L-homoserine(2-)  (cytosol)
   Genes: 391904.8.2391_6.peg
   Rhea 13988; KEGG R01771; MetaNetX MNXR100737

10. Threonine Synthase, EC 4.2.3.1
   Water + O-phosphonato-L-homoserine(2-) → hydrogenphosphate + L-threonine  (cytosol)
   Genes: 391904.8.1920.peg
   KEGG R01466; MetaNetX MNXR104846

11. Threonine aldolase
   L-threonine → Acetaldehyde + Glycine  (cytosol)
   Genes: 391904.8.2014.peg

12. L-Threonine Deaminase, EC 4.3.1.19
   L-threonine → 2-Oxobutanoate + Ammonium  (cytosol)
   Genes: 391904.8.2527_2.peg
   KEGG R00996; MetaNetX MNXR104714

13. Phosphoserine Transaminase, EC 2.6.1.52
   3-phosphonatooxypyruvate(3-) + L-glutamate → 2-Oxoglutarate + O-Phospho-L-serine  (cytosol)
   Genes: 391904.8.2227_2.peg
   Rhea 14332; KEGG R04173; MetaNetX MNXR103225

14. Phosphoserine Phosphatase (L-Serine), EC 3.1.3.3
   Water + O-Phospho-L-serine → hydrogenphosphate + L-serine  (cytosol)
   Genes: 391904.8.2209_4.peg
   Rhea 21211; KEGG R00582; MetaNetX MNXR103260

Genes: 391904.8.171_2.peg, 391904.8.169.peg, 391904.8.170.peg, 391904.5.peg.2092, 391904.5.peg.1896, 391904.8.1919.peg, 391904.8.2392.peg, 391904.8.2391_6.peg, 391904.8.2227_2.peg, 391904.8.2209_4.peg, 391904.8.2014.peg, 391904.8.2527_2.peg, 391904.8.1920.peg